One subsystem of Generated by homology with MetaCyc database (JunGeng/Microbiota-D3), a genome-scale metabolic model of Parabacteroides distasonis ATCC 8503: 4 reactions and 13 genes.

1. glucosamine 6-phosphate isomerase;glucosamine-6-phosphate deaminase, EC 3.5.99.6
   alpha-D-glucosamine 6-phosphate + H2O ⇌ ammonium + beta-D-fructofuranose 6-phosphate  (system)
   Genes: nagB [WP_005859323.1] or WP_005861744.1 or WP_011967044.1

2. phosphohexose isomerase;phosphoglucose isomerase;glucose-6-phosphate isomerase;Glucose-6-phosphate isomerase;glucose 6-phosphate isomerase, EC 5.3.1.9
   D-glucose-6-phosphate ⇌ beta-D-fructofuranose 6-phosphate  (system)
   Genes: WP_009276520.1 or WP_011967258.1

3. glucokinase;alpha-D-glucopyranose 6-kinase;ATP:D-glucose 6-phosphotransferase;hexokinase, EC 2.7.1.1, 2.7.1.2
   ATP + D-Glucose → ADP + D-glucose-6-phosphate + H+  (system)
   Genes: FQN59_RS16840 [WP_005854871.1] or WP_005862069.1 or WP_008779090.1 or WP_011966581.1 or WP_011967045.1 or WP_011967069.1

4. UDP-N-acetylglucosamine C4-epimerase;UDP-N-acetylgalactosamine 4-epimerase;UDP-N-acetylglucosamine 4-epimerase;UDP-N-acetylglucosamine 4'-epimerase;UDP-N-acetyl-glucosamine 4-epimerase, EC 5.1.3.7
   UDP-N-acetyl-alpha-D-glucosamine ⇌ UDP-N-acetyl-alpha-D-galactosamine  (system)
   Genes: WP_005855134.1 or galE [WP_005855657.1]

Subsystem: UDP-N-acetyl-D-galactosamine biosynthesis II